One subsystem of Acidaminococcus fermentans DSM 20731 (complicatedZ/CGP), a genome-scale metabolic model of Acidaminococcus fermentans DSM 20731: 22 reactions and 8 genes.
The model file names no subsystems; reactions are grouped by the subsystem or pathway that their identifiers have in BiGG, VMH, KEGG or MetaCyc, so a group may be only a fragment of its pathway.

1. 2-isopropylmalate hydratase, EC 4.2.1.33
   2-Isopropylmaleate + Water => 3-Carboxy-3-hydroxy-4-methylpentanoate  (cytosol)
   Genes: 591001.3.158_15.peg or 591001.3.159_16.peg
   MetaNetX MNXR3133

2. 2-isopropylmalate hydratase, EC 4.2.1.33
   3-Carboxy-3-hydroxy-4-methylpentanoate => 2-Isopropylmaleate + Water  (cytosol)
   Genes: 591001.3.158_15.peg or 591001.3.159_16.peg
   MetaNetX MNXR3133

3. 3-isopropylmalate dehydratase, EC 4.2.1.33
   2-Isopropylmaleate + Water => 3-Carboxy-2-hydroxy-4-methylpentanoate  (cytosol)
   Genes: 591001.3.158_15.peg or 591001.3.159_16.peg
   MetaNetX MNXR3134

4. 3-isopropylmalate dehydratase, EC 4.2.1.33
   3-Carboxy-2-hydroxy-4-methylpentanoate => 2-Isopropylmaleate + Water  (cytosol)
   Genes: 591001.3.158_15.peg or 591001.3.159_16.peg
   MetaNetX MNXR3134

5. 3-isopropylmalate dehydrogenase (EC 1.1.1.85)
   3-Carboxy-2-hydroxy-4-methylpentanoate + Nicotinamide adenine dinucleotide => 3-Carboxy-4-methyl-2-oxopentanoate + proton + Nicotinamide adenine dinucleotide - reduced  (cytosol)
   Genes: 591001.3.160.peg
   MetaNetX MNXR3132

6. 3-isopropylmalate dehydrogenase (EC 1.1.1.85)
   3-Carboxy-4-methyl-2-oxopentanoate + proton + Nicotinamide adenine dinucleotide - reduced => 3-Carboxy-2-hydroxy-4-methylpentanoate + Nicotinamide adenine dinucleotide  (cytosol)
   Genes: 591001.3.160.peg
   MetaNetX MNXR3132

7. 3-methyl-2-oxobutanoate synthase, EC 2.3.3.13, 4.1.3.12
   3-Carboxy-3-hydroxy-4-methylpentanoate + Coenzyme A + proton => 3-methyl-2-oxobutanoate + Acetyl-CoA + Water  (cytosol)
   Genes: 591001.3.1317.peg
   MetaNetX MNXR3135

8. Valine-pyruvate aminotransferase, reversible, EC 2.6.1.66
   3-methyl-2-oxobutanoate + L-alanine => Pyruvate + L-valine  (cytosol)
   Genes: 349741.6.1688.peg
   MetaNetX MNXR5342

9. Valine-pyruvate aminotransferase, reversible, EC 2.6.1.66
   Pyruvate + L-valine => 3-methyl-2-oxobutanoate + L-alanine  (cytosol)
   Genes: 349741.6.1688.peg
   MetaNetX MNXR5342

10. 3-methyl-2-oxobutanoate synthase, EC 2.3.3.13, 4.1.3.12
   3-methyl-2-oxobutanoate + Acetyl-CoA + Water => 3-Carboxy-3-hydroxy-4-methylpentanoate + Coenzyme A + proton  (cytosol)
   Genes: 591001.3.1317.peg
   MetaNetX MNXR3135

11. ketol-acid reductoisomerase (2,3-dihydroxy-3-methylbutanoate), EC 1.1.1.86
   (R)-2,3-Dihydroxy-3-methylbutanoate + Nicotinamide adenine dinucleotide phosphate => 2-Oxo-3-hydroxyisovalerate + proton + Nicotinamide adenine dinucleotide phosphate - reduced  (cytosol)
   Genes: 591001.3.164.peg
   MetaNetX MNXR74267

12. ketol-acid reductoisomerase (2,3-dihydroxy-3-methylbutanoate), EC 1.1.1.86
   2-Oxo-3-hydroxyisovalerate + proton + Nicotinamide adenine dinucleotide phosphate - reduced => (R)-2,3-Dihydroxy-3-methylbutanoate + Nicotinamide adenine dinucleotide phosphate  (cytosol)
   Genes: 591001.3.164.peg
   MetaNetX MNXR74267

13. 3-isopropylmalate/(R)-2-methylmalate dehydratase
   2-Methylmaleate + Water => D-erythro-3-Methylmalate  (cytosol)
   Genes: 420247.6.1275_15.peg

14. 3-isopropylmalate/(R)-2-methylmalate dehydratase
   D-erythro-3-Methylmalate => 2-Methylmaleate + Water  (cytosol)
   Genes: 420247.6.1275_15.peg

15. (R)-2-methylmalate dehydratase
   2-Methylmaleate + Water => (R)-2-Methylmalate  (cytosol)
   Genes: 420247.6.1275_15.peg

16. (R)-2-methylmalate dehydratase
   (R)-2-Methylmalate => 2-Methylmaleate + Water  (cytosol)
   Genes: 420247.6.1275_15.peg

17. (R)-2,3-Dihydroxy-3-methylpentanoate:NADP+ oxidoreductase, EC 1.1.1.86
   (R)-2,3-Dihydroxy-3-methylpentanoate + Nicotinamide adenine dinucleotide phosphate => (R)-3-Hydroxy-3-methyl-2-oxopentanoate + proton + Nicotinamide adenine dinucleotide phosphate - reduced  (cytosol)
   Genes: g.2555.peg.980 or g.2555.peg.980
   MetaNetX MNXR83171

18. (R)-2,3-Dihydroxy-3-methylpentanoate:NADP+ oxidoreductase, EC 1.1.1.86
   (R)-3-Hydroxy-3-methyl-2-oxopentanoate + proton + Nicotinamide adenine dinucleotide phosphate - reduced => (R)-2,3-Dihydroxy-3-methylpentanoate + Nicotinamide adenine dinucleotide phosphate  (cytosol)
   Genes: g.2555.peg.980 or g.2555.peg.980
   MetaNetX MNXR83171

19. (S)-2-Aceto-2-hydroxybutanoate isomerase, EC 1.1.1.86, 5.4.99.3
   (R)-3-Hydroxy-3-methyl-2-oxopentanoate => (S)-2-Aceto-2-hydroxybutanoate  (cytosol)
   Genes: g.2555.peg.980 or g.2555.peg.980
   MetaNetX MNXR76597

20. (S)-2-Aceto-2-hydroxybutanoate isomerase, EC 1.1.1.86, 5.4.99.3
   (S)-2-Aceto-2-hydroxybutanoate => (R)-3-Hydroxy-3-methyl-2-oxopentanoate  (cytosol)
   Genes: g.2555.peg.980 or g.2555.peg.980
   MetaNetX MNXR76597

21. ile-L[c]:nad[c]+ oxidoreductase(deaminating), EC 1.4.1.9
   Water + L-isoleucine + Nicotinamide adenine dinucleotide => 3-methyl-2-oxopentanoate + proton + Nicotinamide adenine dinucleotide - reduced + Ammonium  (cytosol)
   MetaNetX MNXR93748

22. ile-L[c]:nad[c]+ oxidoreductase(deaminating), EC 1.4.1.9
   3-methyl-2-oxopentanoate + proton + Nicotinamide adenine dinucleotide - reduced + Ammonium => Water + L-isoleucine + Nicotinamide adenine dinucleotide  (cytosol)
   MetaNetX MNXR93748

Genes: 591001.3.158_15.peg, 591001.3.159_16.peg, 591001.3.160.peg, 591001.3.164.peg, 349741.6.1688.peg, 591001.3.1317.peg, 420247.6.1275_15.peg, g.2555.peg.980

Subsystem: Valine, leucine and isoleucine biosynthesis